One subsystem of bin4.mdl (vicru93/Community-scale-metabolic-modelling-in-AD), a genome-scale metabolic model of an organism or community that the file does not name: 10 reactions and 13 genes.
The model file names no subsystems; reactions are grouped by the subsystem or pathway that their identifiers have in BiGG, VMH, KEGG or MetaCyc, so a group may be only a fragment of its pathway.

reaction | equation | compartment | EC | gene rule | PMID
Nicotinamide ribonucleotide phosphohydrolase | H2O + Nicotinamide ribonucleotide → Phosphate + N-Ribosylnicotinamide | cytosol | 3.1.3.5 | (bin4.fa_assembly.RAST.CDS.1001 and bin4.fa_assembly.RAST.CDS.1001_mRNA) or (bin4.fa_assembly.RAST.CDS.644 and bin4.fa_assembly.RAST.CDS.644_mRNA) | -
N-Ribosylnicotinamide:orthophosphate ribosyltransferase | Phosphate + N-Ribosylnicotinamide ⇌ H+ + Nicotinamide + Ribose 1-phosphate | cytosol | 2.4.2.1 | bin4.fa_assembly.RAST.CDS.10_mRNA and bin4.fa_assembly.RAST.CDS.10 | -
Nicotinamide amidohydrolase | H2O + Nicotinamide → NH3 + Niacin | cytosol | 3.5.1.4, 3.5.1.19 | bin4.fa_assembly.RAST.CDS.800 and bin4.fa_assembly.RAST.CDS.800_mRNA | -
Nicotinate D-ribonucleoside:orthophosphate ribosyltransferase | Phosphate + Nicotinate D-ribonucleoside ⇌ H+ + Niacin + Ribose 1-phosphate | cytosol | 2.4.2.1 | bin4.fa_assembly.RAST.CDS.10_mRNA and bin4.fa_assembly.RAST.CDS.10 | -
Nicotinate D-ribonucleotide:diphosphate phosphoribosyltransferase | PRPP + Niacin → PPi + Nicotinate ribonucleotide | cytosol | 2.4.2.11 | - | -
Nicotinate D-ribonucleotide phosphohydrolase | H2O + Nicotinate ribonucleotide → Phosphate + Nicotinate D-ribonucleoside | cytosol | 3.1.3.5 | (bin4.fa_assembly.RAST.CDS.1001 and bin4.fa_assembly.RAST.CDS.1001_mRNA) or (bin4.fa_assembly.RAST.CDS.644 and bin4.fa_assembly.RAST.CDS.644_mRNA) or (bin4.fa_assembly.RAST.CDS.57_mRNA and bin4.fa_assembly.RAST.CDS.57) | -
Nicotinamide-D-ribonucleotide amidohydrolase | H2O + Nicotinamide ribonucleotide ⇌ NH3 + Nicotinate ribonucleotide | cytosol | 3.5.1.42 | bin4.fa_assembly.RAST.CDS.474 | -
ATP:nicotinamide-nucleotide adenylyltransferase | ATP + Nicotinate ribonucleotide ⇌ PPi + Deamido-NAD | cytosol | 2.7.7.1, 2.7.7.18 | bin4.fa_assembly.RAST.CDS.270_mRNA and bin4.fa_assembly.RAST.CDS.270 | -
ATP:nicotinamide-nucleotide adenylyltransferase | ATP + Nicotinamide ribonucleotide → NAD + PPi | cytosol | 2.7.7.1, 2.7.7.18 | bin4.fa_assembly.RAST.CDS.270_mRNA and bin4.fa_assembly.RAST.CDS.270 | -
L-aspartate:NADP+ oxidoreductase (deaminating) | NADP + L-Aspartate → NADPH + 2 H+ + Iminoaspartate | cytosol | 1.4.1.21 | - | -

Subsystem: Nicotinate and nicotinamide metabolism